One subsystem of AGORA2 Staphylococcus epidermidis VCU028, a genome-scale metabolic model of Staphylococcus epidermidis VCU028, version 2.01: 11 reactions and 13 genes.

1. adenylsuccinate lyase, EC 4.3.2.2
   N6-(1,2-Dicarboxyethyl)-AMP <-> AMP + Fumarate  (cytosol)
   Genes: (SEVCU028_RS03665 or WP_002440416.1) or (SEVCU028_RS03665 or WP_002440416.1)

2. adenylosuccinate lyase, EC 4.3.2.2
   (S)-2-[5-Amino-1-(5-phospho-D-ribosyl)imidazole-4-carboxamido]succinate <-> 5-Amino-1-(5-Phospho-D-ribosyl)imidazole-4-carboxamide + Fumarate  (cytosol)
   Genes: (SEVCU028_RS03665 or WP_002440416.1) or (SEVCU028_RS03665 or WP_002440416.1)

3. Phosphoribosylaminoimidazolecarboxamide Formyltransferase, EC 2.1.2.3
   10-Formyltetrahydrofolate + 5-Amino-1-(5-Phospho-D-ribosyl)imidazole-4-carboxamide <-> 5-Formamido-1-(5-phospho-D-ribosyl)imidazole-4-carboxamide + 5,6,7,8-Tetrahydrofolate  (cytosol)
   Genes: 904317.3.1837_12.peg

4. IMP Cyclohydrolase, EC 2.1.2.3, 3.5.4.10
   H2O + IMP <-> 5-Formamido-1-(5-phospho-D-ribosyl)imidazole-4-carboxamide  (cytosol)
   Genes: 904317.3.1837_12.peg

5. Glutamine Phosphoribosyldiphosphate Amidotransferase, EC 2.4.2.14
   L-glutamine + H2O + 5-Phospho-alpha-D-ribose 1-diphosphate -> L-glutamate + Diphosphate + 5-Phospho-beta-D-ribosylamine  (cytosol)
   Genes: 904317.3.1840.peg

6. phosphoribosylglycinamide synthetase, EC 6.3.4.13
   ATP + Glycine + 5-Phospho-beta-D-ribosylamine -> ADP + N1-(5-Phospho-D-ribosyl)glycinamide + H+ + phosphate  (cytosol)
   Genes: 904317.3.1836.peg

7. phosphoribosylglycinamide formyltransferase, irreversible, EC 2.1.2.2
   10-Formyltetrahydrofolate + N1-(5-Phospho-D-ribosyl)glycinamide -> N2-Formyl-N1-(5-phospho-D-ribosyl)glycinamide + H+ + 5,6,7,8-Tetrahydrofolate  (cytosol)
   Genes: 904317.3.1838_3.peg

8. Phosphoribosylformylglycinamidine Synthase, EC 6.3.5.3
   ATP + N2-Formyl-N1-(5-phospho-D-ribosyl)glycinamide + L-glutamine + H2O -> ADP + 2-(Formamido)-N1-(5-phospho-D-ribosyl)acetamidine + L-glutamate + H+ + phosphate  (cytosol)
   Genes: 904317.3.1841_5.peg or 904317.3.1842_6.peg or 904317.3.1843_7.peg

9. phosphoribosylaminoimidazole synthase, EC 6.3.3.1
   ATP + 2-(Formamido)-N1-(5-phospho-D-ribosyl)acetamidine -> ADP + 5-amino-1-(5-phospho-D-ribosyl)imidazole + 2 H+ + phosphate  (cytosol)
   Genes: 904317.3.1839_8.peg

10. Phosphoribosylaminoimidazole carboxylase, EC 4.1.1.21
   5-amino-1-(5-phospho-D-ribosyl)imidazole + ATP + Bicarbonate -> 5-amino-1-(5-phospho-D-ribosyl)imidazole-4-carboxylate + ADP + H+ + phosphate  (cytosol)
   Genes: 904317.3.1845_9.peg or 904317.3.1846_22.peg

11. phosphoribosylaminoimidazolesuccinocarboxamide synthase, EC 6.3.2.6
   5-amino-1-(5-phospho-D-ribosyl)imidazole-4-carboxylate + L-aspartate + ATP -> (S)-2-[5-Amino-1-(5-phospho-D-ribosyl)imidazole-4-carboxamido]succinate + ADP + H+ + phosphate  (cytosol)
   Genes: 904317.3.1844_10.peg

Subsystem: Purine synthesis